Path2Models BMID000000141565: Aminoacyl-tRNA biosynthesis
Organism: Treponema succinifaciens (strain ATCC 33096 / DSM 2489 / 6091)
26 reactions and 45 genes.
The model assigns no subsystems; reactions are grouped by the KEGG pathway of their KEGG reaction, so a group may be only a fragment of its pathway. Arrows are two-way because the pipeline did not curate directions.

reaction | equation | compartment | EC | gene rule | PMID
10-Formyltetrahydrofolate:L-methionyl-tRNA N-formyltransferase | (6S)-5,6,7,8-tetrahydrofolate + N-formylmethionyl-tRNA(fMet) <=> 10-formyltetrahydrofolate(2-) + Met-tRNA(Met) | intracellular | 2.1.2.9 | fmt [Tresu_0072] | -
L-Methionine:tRNAMet ligase (AMP-forming) | H(+) + diphosphate(3-) + AMP + Met-tRNA(Met) <=> ATP + L-methionine zwitterion + tRNA(Met) | intracellular | 6.1.1.10 | metG [Tresu_1337] or MetaCyc_GHSS_1371_MONOMER | -
L-Cysteine:tRNA(Cys) ligase (AMP-forming) | H(+) + ATP + L-cysteine zwitterion + tRNA(Cys) <=> diphosphate(3-) + AMP + L-cysteinyl-tRNA(Cys) | intracellular | 6.1.1.16 | cysS [Tresu_2283] or MetaCyc_GHSS_2326_MONOMER | -
L-glutamate:tRNA(Glu) ligase (AMP-forming) | ATP + L-glutamate + tRNA(Glu) <=> diphosphate(3-) + AMP + L-glutamyl-tRNA(Glu) | intracellular | 6.1.1.17, 6.1.1.24 | gltX [Tresu_1378] or MetaCyc_GHSS_1414_MONOMER | -
Glu-tRNA(Gln):L-glutamine amido-ligase(ADP-forming) | H2O + ATP + L-glutamine zwitterion + L-glutamyl-tRNA(Glu) <=> 2 H(+) + ADP + L-glutamate + Gln-tRNA(Gln) + phosphate | intracellular | 6.3.5.7 | gatC [Tresu_0396] or gatA [Tresu_0397] or gatB [Tresu_0398] or MetaCyc_GHSS_399_MONOMER or MetaCyc_GHSS_400_MONOMER | -
L-Glutamine:tRNA(Gln) ligase (AMP-forming) | H(+) + diphosphate(3-) + AMP + Gln-tRNA(Gln) <=> ATP + L-glutamine zwitterion + tRNA(Gln) | intracellular | 6.1.1.18 | - | -
Asp-tRNA(Asn):L-glutamine amido-ligase (ADP-forming) | H2O + ATP + L-glutamine zwitterion + L-aspartyl-tRNA(Asn) <=> 2 H(+) + ADP + L-glutamate + Asn-tRNA(Asn) + phosphate | intracellular | 6.3.5.6 | gatC [Tresu_0396] or gatA [Tresu_0397] or gatB [Tresu_0398] or MetaCyc_GHSS_399_MONOMER or MetaCyc_GHSS_400_MONOMER | -
L-Asparagine:tRNA(Asn) ligase (AMP-forming) | H(+) + diphosphate(3-) + AMP + Asn-tRNA(Asn) <=> L-asparagine zwitterion + ATP + tRNA(Asn) | intracellular | 6.1.1.22 | asnS [Tresu_2038] or MetaCyc_GHSS_2079_MONOMER | -
L-Aspartate:tRNAAsp ligase (AMP-forming) | ATP + L-aspartate(1-) + tRNA(Asn) <=> diphosphate(3-) + AMP + L-aspartyl-tRNA(Asn) | intracellular | 6.1.1.-, 6.1.1.23 | MetaCyc_GHSS_2079_MONOMER | -
L-Aspartate:tRNA(Asp) ligase (AMP-forming) | ATP + L-aspartate(1-) + tRNA(Asp) <=> diphosphate(3-) + AMP + L-aspartyl-tRNA(Asn) | intracellular | 6.1.1.12, 6.1.1.23 | aspS [Tresu_2490] or MetaCyc_GHSS_2546_MONOMER | -
L-Isoleucine:tRNA(Ile) ligase (AMP-forming) | H(+) + diphosphate(3-) + AMP + L-isoleucyl-tRNA(Ile) <=> L-isoleucine zwitterion + ATP + tRNA(Ile) | intracellular | 6.1.1.5 | ileS [Tresu_1137] or MetaCyc_GHSS_1158_MONOMER | -
L-Histidine:tRNA(His) ligase (AMP-forming) | H(+) + diphosphate(3-) + AMP + L-histidyl-tRNA(His) <=> L-histidine zwitterion + ATP + tRNA(His) | intracellular | 6.1.1.21 | hisS [Tresu_1134] or MetaCyc_GHSS_1155_MONOMER | -
L-Phenylalanine:tRNA(Ala) ligase (AMP-forming) | H(+) + diphosphate(3-) + AMP + L-phenylalanyl-tRNA(Phe) <=> ATP + tRNA(Phe) + L-phenylalanine | intracellular | 6.1.1.20 | pheS [Tresu_2314] or MetaCyc_GHSS_265_MONOMER or MetaCyc_GHSS_2358_MONOMER | -
L-Arginine:tRNA(Arg) ligase (AMP-forming) | 2 H(+) + diphosphate(3-) + AMP + Arg-tRNA(Arg) <=> ATP + L-argininium(1+) + tRNA(Arg) | intracellular | 6.1.1.19 | argS [Tresu_0608] or MetaCyc_GHSS_616_MONOMER | -
glycine:tRNA(Gly) ligase (AMP-forming) | H(+) + diphosphate(3-) + AMP + glycyl-tRNA(Gly) <=> glycine + ATP + tRNA(Gly) | intracellular | 6.1.1.14 | TRESU_RS01870 [Tresu_0367] or MetaCyc_GHSS_371_MONOMER | -
L-Serine:tRNA(Ser) ligase (AMP-forming) | H(+) + diphosphate(3-) + AMP + L-seryl-tRNA(Ser) <=> ATP + L-serine + tRNA(Ser) | intracellular | 6.1.1.11 | serS [Tresu_1306] or MetaCyc_GHSS_1340_MONOMER | -
L-serine:tRNASec ligase (AMP-forming) | H(+) + ATP + L-serine + tRNA(Sec) <=> diphosphate(3-) + AMP + L-seryl-tRNA(Sec) | intracellular | 6.1.1.11 | serS [Tresu_1306] or MetaCyc_GHSS_1340_MONOMER | -
L-Valine:tRNAVal ligase (AMP-forming) | H(+) + diphosphate(3-) + AMP + L-valyl-tRNA(Val) <=> L-valine zwitterion + ATP + tRNA(Val) | intracellular | 6.1.1.9 | TRESU_RS08515 [Tresu_1668] or MetaCyc_GHSS_1709_MONOMER | -
L-Alanine:tRNA(Ala) ligase (AMP-forming) | H(+) + diphosphate(3-) + AMP + Ala-tRNA(Ala) <=> ATP + L-alanine zwitterion + tRNA(Ala) | intracellular | 6.1.1.7 | TRESU_RS02380 [Tresu_0461] or MetaCyc_GHSS_470_MONOMER | -
L-Lysine:tRNALys ligase (AMP-forming) | H(+) + ATP + L-lysinium(1+) + MNXM95609 <=> diphosphate(3-) + AMP + L-lysyl-tRNA(Lys) | intracellular | 6.1.1.6 | lysS [Tresu_2166] or MetaCyc_GHSS_2209_MONOMER | -
L-Leucine:tRNA(Leu) ligase (AMP-forming) | H(+) + diphosphate(3-) + AMP + Leu-tRNA(Leu) <=> L-leucine zwitterion + ATP + tRNA(Leu) | intracellular | 6.1.1.4 | leuS [Tresu_0602] or MetaCyc_GHSS_610_MONOMER | -
L-Threonine:tRNA(Thr) ligase (AMP-forming) | H(+) + diphosphate(3-) + AMP + L-threonyl-tRNA(Thr) <=> L-threonine zwitterion + ATP + tRNA(Thr) | intracellular | 6.1.1.3 | thrS [Tresu_0171] or MetaCyc_GHSS_175_MONOMER | -
L-Tryptophan -tRNA(Trp) ligase (AMP-forming) | H(+) + diphosphate(3-) + AMP + L-tryptophyl-tRNA(Trp) <=> ATP + tRNA(Trp) + L-tryptophan zwitterion | intracellular | 6.1.1.2 | trpS [Tresu_1352] or MetaCyc_GHSS_1386_MONOMER | -
L-Tyrosine:tRNA(Tyr) ligase (AMP-forming) | H(+) + diphosphate(3-) + AMP + L-tyrosyl-tRNA(Tyr) <=> ATP + L-tyrosine zwitterion + tRNA(Tyr) | intracellular | 6.1.1.1 | tyrS [Tresu_1504] or MetaCyc_GHSS_1542_MONOMER | -
L-proline:tRNA(Pro) ligase (AMP-forming) | H(+) + diphosphate(3-) + AMP + L-prolyl-tRNA(Pro) <=> L-proline + ATP + tRNA(Pro) | intracellular | 6.1.1.15 | TRESU_RS01780 [Tresu_0350] or MetaCyc_GHSS_354_MONOMER | -
L-Glutamate:tRNA(Gln) ligase (AMP-forming) | H(+) + ATP + tRNA(Gln) + L-glutamate <=> diphosphate(3-) + AMP + L-glutamyl-tRNA(Glu) | intracellular | 6.1.1.24 | MetaCyc_GHSS_1414_MONOMER | -

Genes: fmt, gltX, MetaCyc_GHSS_1414_MONOMER, ileS, MetaCyc_GHSS_1158_MONOMER, asnS, MetaCyc_GHSS_2079_MONOMER, hisS, MetaCyc_GHSS_1155_MONOMER, pheS, MetaCyc_GHSS_265_MONOMER, MetaCyc_GHSS_2358_MONOMER, argS, MetaCyc_GHSS_616_MONOMER, cysS, MetaCyc_GHSS_2326_MONOMER, TRESU_RS01870, MetaCyc_GHSS_371_MONOMER, aspS, MetaCyc_GHSS_2546_MONOMER, serS, MetaCyc_GHSS_1340_MONOMER, metG, MetaCyc_GHSS_1371_MONOMER, TRESU_RS08515, MetaCyc_GHSS_1709_MONOMER, TRESU_RS02380, MetaCyc_GHSS_470_MONOMER, lysS, MetaCyc_GHSS_2209_MONOMER, leuS, MetaCyc_GHSS_610_MONOMER, thrS, MetaCyc_GHSS_175_MONOMER, trpS, MetaCyc_GHSS_1386_MONOMER, tyrS, MetaCyc_GHSS_1542_MONOMER, TRESU_RS01780, MetaCyc_GHSS_354_MONOMER, gatC, gatA, gatB, MetaCyc_GHSS_399_MONOMER, MetaCyc_GHSS_400_MONOMER